Glyoxylate and dicarboxylate metabolism - Yersinia pestis Harbin 35 (biovar Medievalis)
KEGG pathway yph00630
Organism: Yersinia pestis Harbin 35 (biovar Medievalis) (Prokaryotes > Bacteria > Enterobacteria > Yersinia)
Projected from a reference pathway through KEGG orthologs, so not all of it need apply to this organism.
Class: Metabolism > Carbohydrate metabolism

## Glyoxylate cycle (module M00012, complete in this genome)
1. Acetyl-CoA + Oxaloacetate <=> Citrate. Citrate + CoA <=> Acetyl-CoA + H2O + Oxaloacetate (R00351, EC 2.3.3.1). Catalysed by citrate synthase: gltA (YPC_1161).
2. Citrate <=> cis-Aconitate. Citrate <=> cis-Aconitate + H2O (R01325, EC 4.2.1.3). Catalysed by aconitate hydratase: acnA (YPC_1851); aconitate hydratase 2 / 2-methylisocitrate dehydratase: acnB (YPC_3748).
3. cis-Aconitate <=> Isocitrate. Isocitrate <=> cis-Aconitate + H2O (R01900, EC 4.2.1.3). Catalysed by aconitate hydratase: acnA; aconitate hydratase 2 / 2-methylisocitrate dehydratase: acnB.
4. Isocitrate => Glyoxylate. Isocitrate <=> Succinate + Glyoxylate (R00479, EC 4.1.3.1). Catalysed by isocitrate/methylisocitrate lyase: aceA (YPC_0022).
5. Acetyl-CoA + Glyoxylate <=> (S)-Malate. (S)-Malate + CoA <=> Acetyl-CoA + H2O + Glyoxylate (R00472, EC 2.3.3.9). Catalysed by malate synthase: aceB (YPC_0021).
6. (S)-Malate <=> Oxaloacetate. (S)-Malate + NAD+ <=> Oxaloacetate + NADH + H+ (R00342, EC 1.1.1.37). Catalysed by malate dehydrogenase: mdh (YPC_0582).

## Further reactions
* 2-Phosphoglycolate => Glycolate. 2-Phosphoglycolate + H2O <=> Glycolate + Orthophosphate (R01334, EC 3.1.3.18). Catalysed by phosphoglycolate phosphatase: gph (YPC_0092).
* Hydrogen peroxide => Oxygen. 2 Hydrogen peroxide <=> Oxygen + 2 H2O (R00009, EC 1.11.1.6). Catalysed by catalase: katA (YPC_3004).
* Glycine => L-Serine. 5,10-Methylenetetrahydrofolate + Glycine + H2O <=> Tetrahydrofolate + L-Serine (R00945, EC 2.1.2.1). Catalysed by glycine hydroxymethyltransferase: glyA (YPC_3105).
* Hydroxypyruvate => D-Glycerate. D-Glycerate + NAD+ <=> Hydroxypyruvate + NADH + H+ (R01388, EC 1.1.1.81). Catalysed by glyoxylate/hydroxypyruvate/2-ketogluconate reductase: ghrB (YPC_4599).
* Hydroxypyruvate => D-Glycerate. D-Glycerate + NADP+ <=> Hydroxypyruvate + NADPH + H+ (R01392, EC 1.1.1.79, 1.1.1.81). Catalysed by glyoxylate/hydroxypyruvate/2-ketogluconate reductase: ghrB.
* Glycine => Ammonia. Glycine + Tetrahydrofolate + NAD+ <=> 5,10-Methylenetetrahydrofolate + Ammonia + CO2 + NADH + H+ (R01221, EC 1.4.1.27). Catalysed by glycine cleavage system P protein (glycine dehydrogenase): gcvP (YPC_0900); dihydrolipoyl dehydrogenase: YPC_0298, lpd (YPC_3752); glycine cleavage system T protein (aminomethyltransferase): gcvT (YPC_0898); glycine cleavage system H protein: gcvH (YPC_0899).
* Formate <=> CO2. Formate + NAD+ <=> H+ + CO2 + NADH (R00519, EC 1.17.1.9). Catalysed by formate dehydrogenase iron-sulfur subunit: fdoH (YPC_4574); formate dehydrogenase subunit gamma: fdoI (YPC_4573).
* Glycolate <=> Glyoxylate. Glycolate + NADP+ <=> Glyoxylate + NADPH + H+ (R00465, EC 1.1.1.79). Catalysed by glyoxylate/hydroxypyruvate/2-ketogluconate reductase: ghrB.
* L-Glutamate => L-Glutamine. ATP + L-Glutamate + Ammonia <=> ADP + Orthophosphate + L-Glutamine (R00253, EC 6.3.1.2). Catalysed by glutamine synthetase: glnA (YPC_4226).
* D-Glycerate => 2-Phospho-D-glycerate. D-Glycerate + ATP <=> 2-Phospho-D-glycerate + ADP (R08572, EC 2.7.1.165). Catalysed by glycerate 2-kinase: glxK (YPC_4488).
* Acetate => Acetyl-CoA. ATP + Acetate + CoA <=> AMP + Diphosphate + Acetyl-CoA (R00235, EC 6.2.1.1). Catalysed by acetyl-CoA synthetase: acs (YPC_0757).
* 4-Hydroxy-2-oxoglutarate <=> Pyruvate + Glyoxylate (R00470, EC 4.1.3.42). Catalysed by 2-dehydro-3-deoxyphosphogluconate aldolase / (4S)-4-hydroxy-2-oxoglutarate aldolase: eda (YPC_2247).
* N-Formylderivatives => Formate. N-Formyl-L-glutamate + H2O <=> Formate + L-Glutamate (R00525, EC 3.5.1.68). Catalysed by N-formylglutamate deformylase: hutG (YPC_2352).
* N-Formylderivatives => Formate. 10-Formyltetrahydrofolate + H2O <=> Formate + Tetrahydrofolate (R00944, EC 3.5.1.10). Catalysed by formyltetrahydrofolate deformylase: YPC_2138.
* meso-Tartaric acid <=> 2-Hydroxy-3-oxosuccinate. meso-Tartaric acid + NAD+ <=> 2-Hydroxy-3-oxosuccinate + NADH + H+ (R02545, EC 1.1.1.93). Catalysed by tartrate dehydrogenase/decarboxylase / D-malate dehydrogenase: YPC_1629.
* (R,R)-Tartaric acid <=> 2-Hydroxy-3-oxosuccinate. (R,R)-Tartaric acid + NAD+ <=> 2-Hydroxy-3-oxosuccinate + NADH + H+ (R06180, EC 1.1.1.93). Catalysed by tartrate dehydrogenase/decarboxylase / D-malate dehydrogenase: YPC_1629.

## Modules complete in this genome
* Glyoxylate cycle (M00012)
* Glycine cleavage system (M00621)
